Cardiolipin Biosynthesis CL(i-13:0/i-14:0/a-15:0/18:2(9Z,11Z)) (SMP0057565, PW058486)

Organism: Homo sapiens
Category: Metabolite Pathway / Disease

Summary:
Cardiolipin (CL) is an important component of the inner mitochondrial membrane where it constitutes about 20% of the total lipid composition. It is essential for the optimal function of numerous enzymes that are involved in mitochondrial energy metabolism. (Wikipedia) Cardiolipin biosynthesis occurs mainly in the mitochondria, but there also exists an alternative synthesis route for CDP-diacylglycerol that takes place in the endoplasmic reticulum. This second route may supplement this pathway. All membrane-localized enzymes are coloured dark green in the image. First, dihydroxyacetone phosphate (or glycerone phosphate) from glycolysis is used by the cytosolic enzyme glycerol-3-phosphate dehydrogenase [NAD(+)] to synthesize sn-glycerol 3-phosphate. Second, the mitochondrial outer membrane enzyme glycerol-3-phosphate acyltransferase esterifies an acyl-group to the sn-1 position of sn-glycerol 3-phosphate to form 1-acyl-sn-glycerol 3-phosphate (lysophosphatidic acid or LPA). Third, the enzyme 1-acyl-sn-glycerol-3-phosphate acyltransferase converts LPA into phosphatidic acid (PA or 1,2-diacyl-sn-glycerol 3-phosphate) by esterifying an acyl-group to the sn-2 position of the glycerol backbone. PA is then transferred to the inner mitochondrial membrane to continue cardiolipin synthesis. Fourth, magnesium-dependent phosphatidate cytidylyltransferase catalyzes the conversion of PA into CDP-diacylglycerol. Fifth, CDP-diacylglycerol--glycerol-3-phosphate 3-phosphatidyltransferase synthesizes phosphatidylglycerophosphate (PGP). Sixth, phosphatidylglycerophosphatase and protein-tyrosine phosphatase dephosphorylates PGP to form phosphatidylglycerol (PG). Last, cardiolipin synthase catalyzes the synthesis of cardiolipin by transferring a phosphatidyl group from a second CDP-diacylglycerol to PG. It requires a divalent metal cation cofactor. Newly synthesized cardiolipins undergo remodeling, a process carried out by the enzyme tafazzin. A mutated tafazzin gene disrupts this post-synthetic remodeling and causes Barth syndrome (BTHS), an X-linked human disease (PMID: 16973164). BTHS patients seem to lack acyl specificity and consequently, many potential cardiolipin species can exist (PMID: 16226238).

Proteins:
Phosphatidate cytidylyltransferase 2 (CDS2, O95674); Cardiolipin synthase (CRLS1, Q9UJA2); CDP-diacylglycerol--glycerol-3-phosphate 3-phosphatidyltransferase, mitochondrial (PGS1, Q32NB8); Glycerol-3-phosphate acyltransferase 1, mitochondrial (GPAM, Q9HCL2); Glycerol-3-phosphate dehydrogenase [NAD(+)], cytoplasmic (GPD1, P21695); Phosphatidylglycerophosphatase and protein-tyrosine phosphatase 1 (PTPMT1, Q8WUK0); 1-acyl-sn-glycerol-3-phosphate acyltransferase epsilon (AGPAT5, Q9NUQ2)

Metabolites:
CDP-DG(a-15:0/18:2(9Z,11Z)); CDP-DG(i-13:0/i-14:0); CL(i-13:0/i-14:0/a-15:0/18:2(9Z,11Z)); Coenzyme A; Cytidine monophosphate; Cytidine triphosphate; Dihydroxyacetone phosphate; Glycerol 3-phosphate; Hydrogen Ion; Isotetradecanoyl-CoA; Isotridecanoyl-CoA; LPA(i-13:0/0:0); NAD; NADH; PA(i-13:0/i-14:0); PG(i-13:0/i-14:0); PGP(i-13:0/i-14:0); Phosphate; Pyrophosphate; Water

Reactions and transport:
1. NADH + Dihydroxyacetone phosphate + Hydrogen Ion => NAD + Glycerol 3-phosphate; catalysed by Glycerol-3-phosphate dehydrogenase [NAD(+)], cytoplasmic (GPD1)
2. Isotridecanoyl-CoA + Glycerol 3-phosphate => Coenzyme A + LPA(i-13:0/0:0); catalysed by Glycerol-3-phosphate acyltransferase 1, mitochondrial (GPAM)
3. LPA(i-13:0/0:0) + Isotetradecanoyl-CoA => Coenzyme A + PA(i-13:0/i-14:0); catalysed by 1-acyl-sn-glycerol-3-phosphate acyltransferase epsilon (AGPAT5)
4. Cytidine triphosphate + PA(i-13:0/i-14:0) => CDP-DG(i-13:0/i-14:0) + Pyrophosphate; catalysed by Phosphatidate cytidylyltransferase 2 (CDS2); EC 2.7.7.41
5. CDP-DG(i-13:0/i-14:0) + Glycerol 3-phosphate => Cytidine monophosphate + PGP(i-13:0/i-14:0); catalysed by CDP-diacylglycerol--glycerol-3-phosphate 3-phosphatidyltransferase, mitochondrial (PGS1); EC 2.7.8.5
6. Water + PGP(i-13:0/i-14:0) => Phosphate + PG(i-13:0/i-14:0); catalysed by Phosphatidylglycerophosphatase and protein-tyrosine phosphatase 1 (PTPMT1)
7. CDP-DG(a-15:0/18:2(9Z,11Z)) + PG(i-13:0/i-14:0) => Cytidine monophosphate + CL(i-13:0/i-14:0/a-15:0/18:2(9Z,11Z)); catalysed by Cardiolipin synthase (CRLS1)

Linked pathways:
Glycolysis via Dihydroxyacetone phosphate

References:
PMID 16678169, PMID 21173190, PMID 22409430, PMID 18238778, PMID 16460752, PMID 24549054, PMID 7772607, PMID 14702039, PMID 17974005